One subsystem of Model Exported from COBRA Toolbox (emilpaulitz/PCM), a genome-scale metabolic model of an organism or community that the file does not name: 6 reactions and 6 genes.

1. 3,4-dihydroxy-L-phenylalanine:oxygen 4,5-oxidoreductase (decyclizing)
   O2, oxygen + 3,4-Dihydroxy-L-phenylalanine => 4,5-seco-Dopa  (chloroplast)
   Genes: ATAre_6_1G59650
   Note: Imported from aragem model, gpr from Uniprot

2. 3,4-dihydroxy-L-phenylalanine:oxygen 4,5-oxidoreductase (decyclizing)
   O2, oxygen + 3,4-Dihydroxy-L-phenylalanine => 4,5-seco-Dopa  (chloroplast)
   Genes: ATAre_6_1G64300
   Note: Imported from aragem model, gpr from Uniprot

3. 3,4-dihydroxy-L-phenylalanine:oxygen 4,5-oxidoreductase (decyclizing)
   O2, oxygen + 3,4-Dihydroxy-L-phenylalanine => 4,5-seco-Dopa  (chloroplast)
   Genes: ATAre_6_1G69860
   Note: Imported from aragem model, gpr from Uniprot

4. 3,4-dihydroxy-L-phenylalanine:oxygen 4,5-oxidoreductase (decyclizing)
   O2, oxygen + 3,4-Dihydroxy-L-phenylalanine => 4,5-seco-Dopa  (chloroplast)
   Genes: ATAre_6_3G23450
   Note: Imported from aragem model, gpr from Uniprot

5. 3,4-dihydroxy-L-phenylalanine:oxygen 4,5-oxidoreductase (decyclizing)
   O2, oxygen + 3,4-Dihydroxy-L-phenylalanine => 4,5-seco-Dopa  (chloroplast)
   Genes: ATAre_6_3G40930
   Note: Imported from aragem model, gpr from Uniprot

6. 3,4-dihydroxy-L-phenylalanine:oxygen 4,5-oxidoreductase (decyclizing)
   O2, oxygen + 3,4-Dihydroxy-L-phenylalanine => 4,5-seco-Dopa  (chloroplast)
   Genes: ATAre_6_4G39920
   Note: Imported from aragem model, gpr from Uniprot

Subsystem: Betalain biosynthesis